Metabolic pathways - Tauraco erythrolophus (red-crested turaco) (part 3 of 11)
KEGG pathway teo01100
Organism: Tauraco erythrolophus (red-crested turaco) (Eukaryotes > Animals > Birds > other Neoaves)
Projected from a reference pathway through KEGG orthologs, so not all of it need apply to this organism.
Only part of this genome's gene assignments is listed here.

[Triacylglycerol biosynthesis (module M00089, complete in this genome)]
Step 1: sn-Glycerol 3-phosphate <=> 1-Acyl-sn-glycerol 3-phosphate. sn-Glycerol 3-phosphate + Acyl-CoA <=> 1-Acyl-sn-glycerol 3-phosphate + CoA (R00851, EC 2.3.1.15). Catalysed by glycerol-3-phosphate O-acyltransferase 1/2: GPAM (104374840); glycerol-3-phosphate O-acyltransferase 3/4: 104378444, AGPAT9 (104382787), GPAT4 (104383751).
Step 2: 1-Acyl-sn-glycerol 3-phosphate <=> Phosphatidate. Phosphatidate + CoA <=> 1-Acyl-sn-glycerol 3-phosphate + Acyl-CoA (R02241, EC 2.3.1.51). Catalysed by lysophosphatidate acyltransferase: 104377959, AGPAT2 (104378251), 104382058; lysocardiolipin and lysophospholipid acyltransferase: LCLAT1 (104383224); lysophospholipid acyltransferase 1/2: MBOAT1 (104380163), MBOAT2 (104380957); lysophosphatidic acid acyltransferase / lysophosphatidylinositol acyltransferase: AGPAT4 (104375945), AGPAT3 (104379786); lysophosphatidiate acyltransferase: AGPAT5 (104371877).
Step 3: Phosphatidate <=> 1,2-Diacyl-sn-glycerol. Phosphatidate + H2O <=> 1,2-Diacyl-sn-glycerol + Orthophosphate (R02239, EC 3.1.3.4). Catalysed by phospholipid phosphatase: PLPP2 (104371730), 104372078, PLPP1 (104378062), PLPP3 (104384034); phosphatidate phosphatase LPIN: LPIN1 (104375384), LPIN2 (104379536).
Step 4: 1,2-Diacyl-sn-glycerol <=> Triacylglycerol. Triacylglycerol + CoA <=> 1,2-Diacyl-sn-glycerol + Acyl-CoA (R02251, EC 2.3.1.20). Catalysed by diacylglycerol O-acyltransferase 2: 104375044, DGAT2 (104380910).

[UDP-GlcNAc biosynthesis, eukaryotes, Fru-6P => UDP-GlcNAc (module M00892, complete in this genome)]
Step 1: D-Fructose 6-phosphate <=> D-Glucosamine 6-phosphate. L-Glutamine + D-Fructose 6-phosphate <=> L-Glutamate + D-Glucosamine 6-phosphate (R00768, EC 2.6.1.16). Catalysed by glutamine---fructose-6-phosphate transaminase (isomerizing): GFPT2 (104376944), GFPT1 (104381164).
Step 2: D-Glucosamine 6-phosphate <=> N-Acetyl-D-glucosamine 6-phosphate. Acetyl-CoA + D-Glucosamine 6-phosphate <=> CoA + N-Acetyl-D-glucosamine 6-phosphate (R02058, EC 2.3.1.4). Catalysed by glucosamine-phosphate N-acetyltransferase: GNPNAT1 (104370834).
Step 3: N-Acetyl-D-glucosamine 6-phosphate <=> N-Acetyl-alpha-D-glucosamine 1-phosphate (R08193, EC 5.4.2.3). Catalysed by phosphoacetylglucosamine mutase: PGM3 (104376677).
Step 4: N-Acetyl-alpha-D-glucosamine 1-phosphate <=> UDP-N-acetyl-alpha-D-glucosamine. UTP + N-Acetyl-alpha-D-glucosamine 1-phosphate <=> Diphosphate + UDP-N-acetyl-alpha-D-glucosamine (R00416, EC 2.7.7.23). Catalysed by UDP-N-acetylglucosamine/UDP-N-acetylgalactosamine diphosphorylase: UAP1 (104379671), UAP1L1 (104383179).

[Proline metabolism (module M00972, complete in this genome)]
Step 1: L-Ornithine <=> L-Glutamate 5-semialdehyde. L-Ornithine + 2-Oxoglutarate <=> L-Glutamate 5-semialdehyde + L-Glutamate (R00667, EC 2.6.1.13). Catalysed by ornithine--oxo-acid transaminase: OAT (104376282).
Step 2: L-Glutamate 5-semialdehyde <=> (S)-1-Pyrroline-5-carboxylate. L-Glutamate 5-semialdehyde <=> (S)-1-Pyrroline-5-carboxylate + H2O (R03314). Non-enzymatic.
Step 3: (S)-1-Pyrroline-5-carboxylate <=> L-Proline. L-Proline + NAD+ <=> (S)-1-Pyrroline-5-carboxylate + NADH + H+ (R01248, EC 1.5.1.2). Catalysed by pyrroline-5-carboxylate reductase: PYCR1 (104370757), PYCR3 (104375642). Alternatively: L-Proline + NADP+ <=> (S)-1-Pyrroline-5-carboxylate + NADPH + H+ (R01251, EC 1.5.1.2). Catalysed by pyrroline-5-carboxylate reductase: PYCR1, PYCR3.
Step 4: L-Proline <=> (S)-1-Pyrroline-5-carboxylate. L-Proline + Quinone <=> (S)-1-Pyrroline-5-carboxylate + Hydroquinone (R01253, EC 1.5.5.2). Catalysed by proline dehydrogenase: PRODH (104380427).

[Serine biosynthesis, glycerate-3P => serine (module M00020, complete in this genome)]
Step 1: 3-Phospho-D-glycerate <=> 3-Phosphonooxypyruvate. 3-Phospho-D-glycerate + NAD+ <=> 3-Phosphonooxypyruvate + NADH + H+ (R01513, EC 1.1.1.95). Catalysed by D-3-phosphoglycerate dehydrogenase / 2-oxoglutarate reductase: PHGDH (104378214).
Step 2: 3-Phosphonooxypyruvate <=> O-Phospho-L-serine. O-Phospho-L-serine + 2-Oxoglutarate <=> 3-Phosphonooxypyruvate + L-Glutamate (R04173, EC 2.6.1.52). Catalysed by phosphoserine aminotransferase: PSAT1 (104381145).
Step 3: O-Phospho-L-serine <=> L-Serine. O-Phospho-L-serine + H2O <=> L-Serine + Orthophosphate (R00582, EC 3.1.3.3). Catalysed by phosphoserine phosphatase: PSPH (104371203).

[GABA (gamma-Aminobutyrate) shunt (module M00027, complete in this genome)]
Step 1: L-Glutamate <=> 4-Aminobutanoate. L-Glutamate <=> 4-Aminobutanoate + CO2 (R00261, EC 4.1.1.15). Catalysed by glutamate decarboxylase: GAD1 (104380368), GAD2 (104380554).
Step 2: 4-Aminobutanoate <=> Succinate semialdehyde. 4-Aminobutanoate + 2-Oxoglutarate <=> Succinate semialdehyde + L-Glutamate (R01648, EC 2.6.1.19). Catalysed by 4-aminobutyrate aminotransferase / (S)-3-amino-2-methylpropionate transaminase: ABAT (104375857).
Step 3: Succinate semialdehyde <=> Succinate. Succinate semialdehyde + NAD+ + H2O <=> Succinate + NADH + H+ (R00713, EC 1.2.1.24). Catalysed by succinate-semialdehyde dehydrogenase: ALDH5A1 (104382390).

[Methionine degradation (module M00035, complete in this genome)]
Step 1: L-Methionine <=> S-Adenosyl-L-methionine. Orthophosphate + Diphosphate + S-Adenosyl-L-methionine <=> ATP + L-Methionine + H2O (R00177, EC 2.5.1.6). Catalysed by S-adenosylmethionine synthetase: MAT1A (104370835), 104374128, MAT2B (104375574).
Step 2: S-Adenosyl-L-methionine <=> S-Adenosyl-L-homocysteine. Reaction R04858.
Step 3: S-Adenosyl-L-homocysteine <=> L-Homocysteine. S-Adenosyl-L-homocysteine + H2O <=> Adenosine + L-Homocysteine (R00192, EC 3.13.2.1). Catalysed by adenosylhomocysteinase: AHCY (104370785), AHCYL1 (104372113), AHCYL2 (104377330).
Step 4: L-Serine + L-Homocysteine <=> L-Cystathionine. L-Serine + L-Homocysteine <=> L-Cystathionine + H2O (R01290, EC 4.2.1.22). Catalysed by cystathionine beta-synthase: 104370064, 104382958.

[Inositol phosphate metabolism, Ins(1,3,4)P3 => phytate (module M00132, complete in this genome)]
Step 1: 1D-myo-Inositol 1,3,4-trisphosphate <=> 1D-myo-Inositol 1,3,4,6-tetrakisphosphate. ATP + 1D-myo-Inositol 1,3,4-trisphosphate <=> ADP + 1D-myo-Inositol 1,3,4,6-tetrakisphosphate (R03429, EC 2.7.1.159). Catalysed by inositol-1,3,4-trisphosphate 5/6-kinase / inositol-tetrakisphosphate 1-kinase: ITPK1 (104377954).
Step 2: 1D-myo-Inositol 1,3,4,6-tetrakisphosphate <=> 1D-myo-Inositol 1,3,4,5,6-pentakisphosphate. ATP + 1D-myo-Inositol 1,3,4,6-tetrakisphosphate <=> ADP + 1D-myo-Inositol 1,3,4,5,6-pentakisphosphate (R03478, EC 2.7.1.140). Catalysed by inositol-polyphosphate multikinase: IPMK (104378524).
Step 3: 1D-myo-Inositol 1,3,4,5,6-pentakisphosphate <=> Phytic acid. Phytic acid + ADP <=> 1D-myo-Inositol 1,3,4,5,6-pentakisphosphate + ATP (R05202, EC 2.7.1.158). Catalysed by inositol-pentakisphosphate 2-kinase: IPPK (104380389).

[Glycosaminoglycan biosynthesis, chondroitin sulfate backbone (module M00058, complete in this genome)]
Step 1: (Gal)2 (GlcA)1 (Xyl)1 (Ser)1 <=> (Gal)2 (GalNAc)1 (GlcA)1 (Xyl)1 (Ser)1. UDP-N-acetyl-D-galactosamine + G00157 <=> UDP + G00158 (R05929, EC 2.4.1.174). Catalysed by chondroitin sulfate N-acetylgalactosaminyltransferase 1/2: CSGALNACT1 (104372571), CSGALNACT2 (104384444).
Step 2: (Gal)2 (GalNAc)1 (GlcA)1 (Xyl)1 (Ser)1 <=> (Gal)2 (GalNAc)1 (GlcA)2 (Xyl)1 (Ser)1. UDP-D-glucuronate + G00158 <=> UDP + G00159 (R05931, EC 2.4.1.226). Catalysed by chondroitin polymerizing factor: CHPF (104382614); chondroitin polymerizing factor 2: CHPF2 (104377179); chondroitin sulfate synthase: CHSY3 (104372329), CHSY1 (104376632).
Step 3: (Gal)2 (GalNAc)1 (GlcA)2 (Xyl)1 (Ser)1 <=> (Gal)2 (GalNAc)2 (GlcA)2 (Xyl)1 (Ser)1. UDP-N-acetyl-D-galactosamine + G00159 <=> UDP + G00160 (R05932, EC 2.4.1.175). Catalysed by chondroitin polymerizing factor: CHPF; chondroitin sulfate synthase: CHSY3, CHSY1.

[Glycosaminoglycan biosynthesis, heparan sulfate backbone (module M00059, complete in this genome)]
Step 1: (Gal)2 (GlcA)1 (Xyl)1 (Ser)1 <=> (Gal)2 (GlcA)1 (GlcNAc)1 (Xyl)1 (Ser)1. UDP-N-acetyl-D-glucosamine + G00157 <=> UDP + G00162 (R05930, EC 2.4.1.223). Catalysed by alpha-1,4-N-acetylglucosaminyltransferase EXTL2: EXTL2 (104373782); alpha-1,4-N-acetylglucosaminyltransferase EXTL3: EXTL3 (104383215).
Step 2: (Gal)2 (GlcA)1 (GlcNAc)1 (Xyl)1 (Ser)1 <=> (Gal)2 (GlcA)2 (GlcNAc)1 (Xyl)1 (Ser)1. UDP-D-glucuronate + G00162 <=> UDP + G00163 (R05935, EC 2.4.1.225). Catalysed by glucuronyl/N-acetylglucosaminyl transferase EXT1: EXT1 (104372233); glucuronyl/N-acetylglucosaminyl transferase EXT2: EXT2 (104374413).
Step 3: (Gal)2 (GlcA)2 (GlcNAc)1 (Xyl)1 (Ser)1 <=> (Gal)2 (GlcA)2 (GlcNAc)2 (Xyl)1 (Ser)1. UDP-N-acetyl-D-glucosamine + G00163 <=> UDP + G00164 (R05936, EC 2.4.1.224). Catalysed by alpha-1,4-N-acetylglucosaminyltransferase EXTL3: EXTL3.

[Proline biosynthesis, glutamate => proline (module M00015, complete in this genome)]
Step 1: L-Glutamate <=> L-Glutamyl 5-phosphate. ATP + L-Glutamate <=> ADP + L-Glutamyl 5-phosphate (R00239, EC 2.7.2.11). Catalysed by delta-1-pyrroline-5-carboxylate synthetase: ALDH18A1 (104375512).
Step 2: L-Glutamyl 5-phosphate <=> L-Glutamate 5-semialdehyde. L-Glutamate 5-semialdehyde + Orthophosphate + NADP+ <=> L-Glutamyl 5-phosphate + NADPH + H+ (R03313, EC 1.2.1.41). Catalysed by delta-1-pyrroline-5-carboxylate synthetase: ALDH18A1.
Step 3: L-Glutamate 5-semialdehyde <=> (S)-1-Pyrroline-5-carboxylate. L-Glutamate 5-semialdehyde <=> (S)-1-Pyrroline-5-carboxylate + H2O (R03314). Non-enzymatic.
Step 4: (S)-1-Pyrroline-5-carboxylate <=> L-Proline. Reaction R01251 (PYCR1, PYCR3), as in step 3 of module M00972.

[Acylglycerol degradation (module M00098, complete in this genome)]
Step 1: Triacylglycerol <=> 1,2-Diacyl-sn-glycerol. Triacylglycerol + H2O <=> 1,2-Diacyl-sn-glycerol + Fatty acid (R02250, EC 3.1.1.3). Catalysed by pancreatic triacylglycerol lipase: 104382809; pancreatic lipase-related protein 3: 104382810, 104382811; patatin-like phospholipase domain-containing protein 2: 104379771, PNPLA2 (104381342); hepatic triacylglycerol lipase: LIPC (104372219); endothelial lipase: LIPG (104373163).
Step 2: 1,2-Diacyl-sn-glycerol <=> 1-Acylglycerol. 1,2-Diacyl-sn-glycerol + H2O <=> 1-Acylglycerol + Fatty acid (R02687, EC 3.1.1.3). Catalysed by pancreatic triacylglycerol lipase: 104382809; pancreatic lipase-related protein 3: 104382810, 104382811; patatin-like phospholipase domain-containing protein 2: 104379771, PNPLA2; hepatic triacylglycerol lipase: LIPC; endothelial lipase: LIPG.
Step 3: 1-Acylglycerol <=> Glycerol. 1-Acylglycerol + H2O <=> Glycerol + Fatty acid (R01351, EC 3.1.1.23). Catalysed by acylglycerol lipase: MGLL (104372881).

[Glycosphingolipid biosynthesis, ganglio series, LacCer => GT3 (module M00069, complete in this genome)]
Step 1: Lactosylceramide <=> GM3. CMP-N-acetylneuraminate + Lactosylceramide <=> CMP + GM3 (R05937, EC 2.4.3.9). Catalysed by lactosylceramide alpha-2,3-sialyltransferase (sialyltransferase 9): ST3GAL5 (104380204).
Step 2: GM3 <=> GD3. CMP-N-acetylneuraminate + GM3 <=> CMP + GD3 (R05940, EC 2.4.3.8). Catalysed by alpha-N-acetylneuraminate alpha-2,8-sialyltransferase (sialyltransferase 8A): ST8SIA1 (104372828).
Step 3: GD3 <=> GT3. CMP-N-acetylneuraminate + GD3 <=> CMP + GT3 (R05947, EC 2.4.3.8). Catalysed by alpha-N-acetylneuraminate alpha-2,8-sialyltransferase (sialyltransferase 8A): ST8SIA1.

[Phosphatidylcholine (PC) biosynthesis, choline => PC (module M00090, complete in this genome)]
Step 1: Choline <=> Choline phosphate. ATP + Choline <=> ADP + Choline phosphate (R01021, EC 2.7.1.32). Catalysed by choline/ethanolamine kinase: CHKA (104380255).
Step 2: Choline phosphate <=> CDP-choline. CTP + Choline phosphate <=> Diphosphate + CDP-choline (R01890, EC 2.7.7.15). Catalysed by choline-phosphate cytidylyltransferase: PCYT1B (104380646), PCYT1A (104380860).
Step 3: CDP-choline <=> Phosphatidylcholine. CDP-choline + 1,2-Diacyl-sn-glycerol <=> CMP + Phosphatidylcholine (R01321, EC 2.7.8.2). Catalysed by choline/ethanolamine phosphotransferase: 104370699.

[Phosphatidylcholine (PC) biosynthesis, PE => PC (module M00091, complete in this genome)]
Step 1: Phosphatidylethanolamine <=> Phosphatidyl-N-methylethanolamine. S-Adenosyl-L-methionine + Phosphatidylethanolamine <=> S-Adenosyl-L-homocysteine + Phosphatidyl-N-methylethanolamine (R02056, EC 2.1.1.17). Catalysed by phosphatidylethanolamine/phosphatidyl-N-methylethanolamine N-methyltransferase: PEMT (104380832).
Step 2: Phosphatidyl-N-methylethanolamine <=> Phosphatidyl-N-dimethylethanolamine. S-Adenosyl-L-methionine + Phosphatidyl-N-methylethanolamine <=> S-Adenosyl-L-homocysteine + Phosphatidyl-N-dimethylethanolamine (R03424, EC 2.1.1.71). Catalysed by phosphatidylethanolamine/phosphatidyl-N-methylethanolamine N-methyltransferase: PEMT.
Step 3: Phosphatidyl-N-dimethylethanolamine <=> Phosphatidylcholine. S-Adenosyl-L-methionine + Phosphatidyl-N-dimethylethanolamine <=> S-Adenosyl-L-homocysteine + Phosphatidylcholine (R01320, EC 2.1.1.71). Catalysed by phosphatidylethanolamine/phosphatidyl-N-methylethanolamine N-methyltransferase: PEMT.

[Phosphatidylethanolamine (PE) biosynthesis, ethanolamine => PE (module M00092, complete in this genome)]
Step 1: Ethanolamine <=> Ethanolamine phosphate. ATP + Ethanolamine <=> ADP + Ethanolamine phosphate (R01468, EC 2.7.1.82). Catalysed by ethanolamine kinase: ETNK2 (104373858), ETNK1 (104379816); choline/ethanolamine kinase: CHKA.
Step 2: Ethanolamine phosphate <=> CDP-ethanolamine. CTP + Ethanolamine phosphate <=> Diphosphate + CDP-ethanolamine (R02038, EC 2.7.7.14). Catalysed by ethanolamine-phosphate cytidylyltransferase: PCYT2 (104381589).
Step 3: CDP-ethanolamine <=> Phosphatidylethanolamine. CDP-ethanolamine + 1,2-Diacyl-sn-glycerol <=> CMP + Phosphatidylethanolamine (R02057, EC 2.7.8.1). Catalysed by ethanolaminephosphotransferase: 104371908, SELENOI (104380532); choline/ethanolamine phosphotransferase: 104370699.

[Glycogen biosynthesis, glucose-1P => glycogen/starch (module M00854, complete in this genome)]
Step 1: D-Glucose 1-phosphate <=> UDP-glucose. Reaction R00289 (UGP2), as in step 1 of module M00129.
Step 2: UDP-glucose <=> Amylose. UDP-glucose + Amylose <=> UDP + Amylose (R00292, EC 2.4.1.11). Catalysed by glycogen synthase: GYS2 (104382829); glycogenin: GYG1 (104376589), GYG2 (104377331).
Step 3: From the substrate of step 1: D-Glucose 1-phosphate <=> ADP-glucose. Reaction R00948.
Step 4: ADP-glucose <=> Amylose. Reaction R02421.
Step 5: Amylose <=> Starch (R02110, EC 2.4.1.18). Catalysed by 1,4-alpha-glucan branching enzyme: GBE1 (104383203).

[Betaine metabolism, animals, betaine => glycine (module M00974, complete in this genome)]
Step 1: Betaine <=> N,N-Dimethylglycine. Betaine + L-Homocysteine <=> N,N-Dimethylglycine + L-Methionine (R02821, EC 2.1.1.5). Catalysed by betaine-homocysteine S-methyltransferase: 104380260.
Step 2: N,N-Dimethylglycine <=> Sarcosine. N,N-Dimethylglycine + Tetrahydrofolate + Electron-transferring flavoprotein <=> Sarcosine + 5,10-Methylenetetrahydrofolate + Reduced electron-transferring flavoprotein (R01565, EC 1.5.8.4). Catalysed by dimethylglycine dehydrogenase: DMGDH (104382592).
Step 3: Sarcosine <=> Glycine. Sarcosine + Tetrahydrofolate + Electron-transferring flavoprotein <=> Glycine + 5,10-Methylenetetrahydrofolate + Reduced electron-transferring flavoprotein (R00611, EC 1.5.8.3). Catalysed by sarcosine dehydrogenase: SARDH (104375627).

[GDP-Man biosynthesis, Man => GDP-Man (module M01015, complete in this genome)]
Step 1: D-Mannose <=> D-Mannose 6-phosphate. ATP + D-Mannose <=> ADP + D-Mannose 6-phosphate (R01326, EC 2.7.1.1). Catalysed by hexokinase: HK3, HKDC1, HK1, 104383452.
Step 2: D-Mannose 6-phosphate <=> D-Mannose 1-phosphate (R01818, EC 5.4.2.8). Catalysed by phosphomannomutase: PMM2 (104376442).
Step 3: D-Mannose 1-phosphate <=> GDP-mannose. GTP + D-Mannose 1-phosphate <=> Diphosphate + GDP-mannose (R00885, EC 2.7.7.13). Catalysed by mannose-1-phosphate guanylyltransferase: GMPPA (104378968).

[Polyamine biosynthesis, arginine => ornithine => putrescine (module M00134, complete in this genome)]
Step 1: L-Arginine <=> L-Ornithine. L-Arginine + H2O <=> L-Ornithine + Urea (R00551, EC 3.5.3.1). Catalysed by arginase: ARG2 (104370732).
Step 2: L-Ornithine <=> Putrescine. L-Ornithine <=> Putrescine + CO2 (R00670, EC 4.1.1.17). Catalysed by ornithine decarboxylase: ODC1 (104383698).

[GABA biosynthesis, eukaryotes, putrescine => GABA (module M00135, complete in this genome)]
Step 1: Putrescine <=> N-Acetylputrescine. Reaction R01156.
Step 2: N-Acetylputrescine <=> N4-Acetylaminobutanal. N-Acetylputrescine + H2O + Oxygen <=> N4-Acetylaminobutanal + Ammonia + Hydrogen peroxide (R04025, EC 1.4.3.4). Catalysed by monoamine oxidase: 104382191, 104382192.
Step 3: N4-Acetylaminobutanal <=> 4-Acetamidobutanoate. N4-Acetylaminobutanal + NAD+ + H2O <=> 4-Acetamidobutanoate + NADH + H+ (R05050, EC 1.2.1.3). Catalysed by aldehyde dehydrogenase (NAD+): ALDH2 (104370257), ALDH3A2 (104373135); aldehyde dehydrogenase family 9 member A1: ALDH9A1 (104375266).
Step 4: 4-Acetamidobutanoate <=> 4-Aminobutanoate. Reaction R01987.

[Lactosylceramide biosynthesis (module M00066, complete in this genome)]
Step 1: N-Acylsphingosine <=> Glucosylceramide. UDP-glucose + N-Acylsphingosine <=> UDP + Glucosylceramide (R01497, EC 2.4.1.80). Catalysed by ceramide glucosyltransferase: UGCG (104382903).
Step 2: Glucosylceramide <=> Lactosylceramide. Glucosylceramide + UDP-alpha-D-galactose <=> Lactosylceramide + UDP (R03354, EC 2.4.1.274). Catalysed by beta-1,4-galactosyltransferase 6: B4GALT6 (104383498); beta-1,4-galactosyltransferase 5: B4GALT5 (104379306).

[Glutathione biosynthesis, glutamate => glutathione (module M00118, complete in this genome)]
Step 1: L-Glutamate <=> gamma-L-Glutamyl-L-cysteine. ATP + L-Glutamate + L-Cysteine <=> ADP + Orthophosphate + gamma-L-Glutamyl-L-cysteine (R00894, EC 6.3.2.2). Catalysed by glutamate---cysteine ligase catalytic subunit: GCLC (104370164); glutamate---cysteine ligase regulatory subunit: GCLM (104369662).
Step 2: gamma-L-Glutamyl-L-cysteine <=> Glutathione. ATP + gamma-L-Glutamyl-L-cysteine + Glycine <=> ADP + Orthophosphate + Glutathione (R00497, EC 6.3.2.3). Catalysed by glutathione synthase: GSS (104373195).

[Sphingosine degradation (module M00100, complete in this genome)]
Step 1: Sphingosine <=> Sphingosine 1-phosphate. Sphingosine + ATP <=> Sphingosine 1-phosphate + ADP (R01926, EC 2.7.1.91). Catalysed by sphingosine kinase: SPHK1 (104376105).
Step 2: Sphingosine 1-phosphate <=> Ethanolamine phosphate. Sphingosine 1-phosphate <=> Ethanolamine phosphate + Hexadecenal (R06516, EC 4.1.2.27). Catalysed by sphinganine-1-phosphate aldolase: SGPL1 (104374967).

[Glycosphingolipid biosynthesis, globo-series, LacCer => Gb4Cer (module M00068, complete in this genome)]
Step 1: Lactosylceramide <=> Globotriaosylceramide. UDP-D-galactose + Lactosylceramide <=> UDP + Globotriaosylceramide (R05960, EC 2.4.1.228). Catalysed by lactosylceramide 4-alpha-galactosyltransferase: 104370382, A4GALT (104371341).
Step 2: Globotriaosylceramide <=> Globoside. UDP-N-acetyl-D-galactosamine + Globotriaosylceramide <=> UDP + Globoside (R05962, EC 2.4.1.79). Catalysed by galactosylgalactosylglucosylceramide beta-D-acetylgalactosaminyltransferase: B3GALNT1 (104372231).

[Glycosphingolipid biosynthesis, lacto-series, LacCer => Lc4Cer (module M00070, complete in this genome)]
Step 1: Lactosylceramide <=> Lc3Cer. UDP-N-acetyl-D-glucosamine + Lactosylceramide <=> UDP + Lc3Cer (R05971, EC 2.4.1.206). Catalysed by beta-1,3-N-acetylglucosaminyltransferase 5: B3GNT5 (104375545).
Step 2: Lc3Cer <=> Lc4Cer. UDP-D-galactose + Lc3Cer <=> UDP + Lc4Cer (R06006, EC 2.4.1.86). Catalysed by beta-1,3-galactosyltransferase 5: B3GALT5 (104372631); beta-1,3-galactosyltransferase 1: B3GALT1 (104380175); beta-1,3-galactosyltransferase 2: B3GALT2 (104382973), B3GALT2 (104384674).

[Glycogen degradation, glycogen => glucose-6P (module M00855, complete in this genome)]
Step 1: Starch <=> D-Glucose 1-phosphate. Starch + Orthophosphate <=> Amylose + D-Glucose 1-phosphate (R02111, EC 2.4.1.1). Catalysed by glycogen phosphorylase: PYGB (104372305), PYGL (104378991); glycogen debranching enzyme: AGL (104378208).
Step 2: D-Glucose 1-phosphate <=> D-Glucose 6-phosphate (R08639, EC 5.4.2.2). Catalysed by phosphoglucomutase: PGM1 (104380747).

[GDP-L-Fuc biosynthesis, GDP-Man => GDP-L-Fuc (module M01016, complete in this genome)]
Step 1: GDP-mannose <=> GDP-4-dehydro-6-deoxy-D-mannose. GDP-mannose <=> GDP-4-dehydro-6-deoxy-D-mannose + H2O (R00888, EC 4.2.1.47). Catalysed by GDPmannose 4,6-dehydratase: GMDS (104373720).
Step 2: GDP-4-dehydro-6-deoxy-D-mannose <=> GDP-L-fucose. GDP-L-fucose + NADP+ <=> GDP-4-dehydro-6-deoxy-D-mannose + NADPH + H+ (R05692, EC 1.1.1.271). Catalysed by GDP-L-fucose synthase: TSTA3 (104378716).

[GDP-L-Fuc biosynthesis, L-Fuc => GDP-L-Fuc (module M01001, complete in this genome)]
Step 1: L-Fucose <=> L-Fucose 1-phosphate. ATP + L-Fucose <=> ADP + L-Fucose 1-phosphate (R03161, EC 2.7.1.52). Catalysed by fucokinase: FCSK (104376072).
Step 2: L-Fucose 1-phosphate <=> GDP-L-fucose. GTP + L-Fucose 1-phosphate <=> Diphosphate + GDP-L-fucose (R01951, EC 2.7.7.30). Catalysed by fucose-1-phosphate guanylyltransferase: FPGT (104383435).

[Bile acid biosynthesis, cholesterol => cholate/chenodeoxycholate (module M00104, partly present)]
Step 1: Cholesterol <=> 7alpha-Hydroxycholesterol. Cholesterol + Oxygen + [Reduced NADPH---hemoprotein reductase] <=> 7alpha-Hydroxycholesterol + [Oxidized NADPH---hemoprotein reductase] + H2O (R01463, EC 1.14.14.23). Catalysed by cholesterol 7alpha-monooxygenase: CYP7A1 (104379460).
Step 2: 7alpha-Hydroxycholesterol <=> 7alpha-Hydroxycholest-4-en-3-one. 7alpha-Hydroxycholesterol + NAD+ <=> 7alpha-Hydroxycholest-4-en-3-one + NADH + H+ (R04263, EC 1.1.1.181). Catalysed by cholest-5-ene-3beta,7alpha-diol 3beta-dehydrogenase: HSD3B7 (104379218).
Step 3: 7alpha-Hydroxycholest-4-en-3-one <=> 4-Cholesten-7alpha,12alpha-diol-3-one. 7alpha-Hydroxycholest-4-en-3-one + [Reduced NADPH---hemoprotein reductase] + Oxygen <=> 4-Cholesten-7alpha,12alpha-diol-3-one + [Oxidized NADPH---hemoprotein reductase] + H2O (R04826, EC 1.14.14.139). Catalysed by sterol 12-alpha-hydroxylase: CYP8B1 (104376951).
Step 4: 4-Cholesten-7alpha,12alpha-diol-3-one <=> 7alpha,12alpha-Dihydroxy-5beta-cholestan-3-one. 7alpha,12alpha-Dihydroxy-5beta-cholestan-3-one + NADP+ <=> 4-Cholesten-7alpha,12alpha-diol-3-one + NADPH + H+ (R04823, EC 1.3.1.3). Catalysed by 3-oxo-5-beta-steroid 4-dehydrogenase: AKR1D1 (104373439).
Step 5: 7alpha,12alpha-Dihydroxy-5beta-cholestan-3-one <=> 3alpha,7alpha,12alpha-Trihydroxy-5beta-cholestane. Reaction R04824 or R04825.
Step 6: 3alpha,7alpha,12alpha-Trihydroxy-5beta-cholestane <=> 3alpha,7alpha,12alpha,26-Tetrahydroxy-5beta-cholestane. 3alpha,7alpha,12alpha-Trihydroxy-5beta-cholestane + Oxygen + 2 H+ + 2 Reduced adrenal ferredoxin <=> 3alpha,7alpha,12alpha,26-Tetrahydroxy-5beta-cholestane + H2O + 2 Oxidized adrenal ferredoxin (R04807, EC 1.14.15.15). Catalysed by cholestanetriol 26-monooxygenase: CYP27A1 (104381960).
Step 7: 3alpha,7alpha,12alpha,26-Tetrahydroxy-5beta-cholestane <=> 3alpha,7alpha,12alpha-Trihydroxy-5beta-cholestan-26-al (R08759, EC 1.14.15.15). Catalysed by cholestanetriol 26-monooxygenase: CYP27A1.
Step 8: 3alpha,7alpha,12alpha-Trihydroxy-5beta-cholestan-26-al <=> 3alpha,7alpha,12alpha-Trihydroxy-5beta-cholestanoate. 3alpha,7alpha,12alpha-Trihydroxy-5beta-cholestan-26-al + Oxygen + 2 H+ + 2 Reduced adrenal ferredoxin <=> 3alpha,7alpha,12alpha-Trihydroxy-5beta-cholestanoate + H2O + 2 Oxidized adrenal ferredoxin (R08761, EC 1.14.15.15). Catalysed by cholestanetriol 26-monooxygenase: CYP27A1.
Step 9: 3alpha,7alpha,12alpha-Trihydroxy-5beta-cholestanoate <=> (25R)-3alpha,7alpha,12alpha-Trihydroxy-5beta-cholestan-26-oyl-CoA. Reaction R08733.
Step 10: (25R)-3alpha,7alpha,12alpha-Trihydroxy-5beta-cholestan-26-oyl-CoA <=> (25S)-3alpha,7alpha,12alpha-Trihydroxy-5beta-cholestan-26-oyl-CoA (R08734, EC 5.1.99.4). Catalysed by alpha-methylacyl-CoA racemase: AMACR (104376060).
Step 11: (25S)-3alpha,7alpha,12alpha-Trihydroxy-5beta-cholestan-26-oyl-CoA <=> (24E)-3alpha,7alpha,12alpha-Trihydroxy-5beta-cholest-24-enoyl-CoA. (25S)-3alpha,7alpha,12alpha-Trihydroxy-5beta-cholestan-26-oyl-CoA + Acceptor <=> (24E)-3alpha,7alpha,12alpha-Trihydroxy-5beta-cholest-24-enoyl-CoA + Reduced acceptor (R08735, EC 1.17.99.3). Catalysed by 3alpha,7alpha,12alpha-trihydroxy-5beta-cholestanoyl-CoA 24-hydroxylase: ACOX2 (104378997).
Step 12: (24E)-3alpha,7alpha,12alpha-Trihydroxy-5beta-cholest-24-enoyl-CoA <=> (24R,25R)-3alpha,7alpha,12alpha,24-Tetrahydroxy-5beta-cholestanoyl-CoA. Reaction R04813.
Step 13: (24R,25R)-3alpha,7alpha,12alpha,24-Tetrahydroxy-5beta-cholestanoyl-CoA <=> 3alpha,7alpha,12alpha-Trihydroxy-5beta-24-oxocholestanoyl-CoA. Reaction R04812.
Step 14: 3alpha,7alpha,12alpha-Trihydroxy-5beta-24-oxocholestanoyl-CoA <=> Choloyl-CoA. Reaction R03719.
Step 15: Choloyl-CoA <=> Cholic acid. Choloyl-CoA + H2O <=> Cholic acid + CoA (R07296, EC 3.1.2.27). Catalysed by bile acid-CoA:amino acid N-acyltransferase: 104377729; acyl-CoA thioesterase 8: ACOT8 (104373164).
Step 16: From the product of step 2: 7alpha-Hydroxycholest-4-en-3-one <=> 7alpha-Hydroxy-5beta-cholestan-3-one. 7alpha-Hydroxy-5beta-cholestan-3-one + NADP+ <=> 7alpha-Hydroxycholest-4-en-3-one + NADPH + H+ (R04817, EC 1.3.1.3). Catalysed by 3-oxo-5-beta-steroid 4-dehydrogenase: AKR1D1.
Step 17: 7alpha-Hydroxy-5beta-cholestan-3-one <=> 3alpha,7alpha-Dihydroxy-5beta-cholestane. Reaction R04818 or R04819.
Step 18: 3alpha,7alpha-Dihydroxy-5beta-cholestane <=> 3alpha,7alpha,26-Trihydroxy-5beta-cholestane. 3alpha,7alpha-Dihydroxy-5beta-cholestane + Oxygen + 2 H+ + 2 Reduced adrenal ferredoxin <=> 3alpha,7alpha,26-Trihydroxy-5beta-cholestane + H2O + 2 Oxidized adrenal ferredoxin (R04806, EC 1.14.15.15). Catalysed by cholestanetriol 26-monooxygenase: CYP27A1.
Step 19: 3alpha,7alpha,26-Trihydroxy-5beta-cholestane <=> 3alpha,7alpha-Dihydroxy-5beta-cholestan-26-al (R08758, EC 1.14.15.15). Catalysed by cholestanetriol 26-monooxygenase: CYP27A1.
Step 20: 3alpha,7alpha-Dihydroxy-5beta-cholestan-26-al <=> 3alpha,7alpha-Dihydroxy-5beta-cholestanate. 3alpha,7alpha-Dihydroxy-5beta-cholestan-26-al + Oxygen + 2 H+ + 2 Reduced adrenal ferredoxin <=> 3alpha,7alpha-Dihydroxy-5beta-cholestanate + H2O + 2 Oxidized adrenal ferredoxin (R08760, EC 1.14.15.15). Catalysed by cholestanetriol 26-monooxygenase: CYP27A1.
Step 21: 3alpha,7alpha-Dihydroxy-5beta-cholestanate <=> (25R)-3alpha,7alpha-Dihydroxy-5beta-cholestanoyl-CoA. Reaction R08738.
Step 22: (25R)-3alpha,7alpha-Dihydroxy-5beta-cholestanoyl-CoA <=> (25S)-3alpha,7alpha-Dihydroxy-5beta-cholestanoyl-CoA (R08739, EC 5.1.99.4). Catalysed by alpha-methylacyl-CoA racemase: AMACR.
Step 23: (25S)-3alpha,7alpha-Dihydroxy-5beta-cholestanoyl-CoA <=> (24E)-3alpha,7alpha-Dihydroxy-5beta-cholest-24-enoyl-CoA. (25S)-3alpha,7alpha-Dihydroxy-5beta-cholestanoyl-CoA + Acceptor <=> (24E)-3alpha,7alpha-Dihydroxy-5beta-cholest-24-enoyl-CoA + Reduced acceptor (R08740, EC 1.17.99.3). Catalysed by 3alpha,7alpha,12alpha-trihydroxy-5beta-cholestanoyl-CoA 24-hydroxylase: ACOX2.
Step 24: (24E)-3alpha,7alpha-Dihydroxy-5beta-cholest-24-enoyl-CoA <=> (24R,25R)-3alpha,7alpha,24-Trihydroxy-5beta-cholestanoyl-CoA. Reaction R04809.
Step 25: (24R,25R)-3alpha,7alpha,24-Trihydroxy-5beta-cholestanoyl-CoA <=> 3alpha,7alpha-Dihydroxy-5beta-24-oxocholestanoyl-CoA. Reaction R04810.
Step 26: 3alpha,7alpha-Dihydroxy-5beta-24-oxocholestanoyl-CoA <=> Chenodeoxycholoyl-CoA. Reaction R04811.
Step 27: Chenodeoxycholoyl-CoA <=> Chenodeoxycholate. Chenodeoxycholate + CoA <=> Chenodeoxycholoyl-CoA + H2O (R03974, EC 3.1.2.27). Catalysed by bile acid-CoA:amino acid N-acyltransferase: 104377729; acyl-CoA thioesterase 8: ACOT8.

[N-glycan precursor biosynthesis (module M00055, partly present)]
Step 1: Dolichyl phosphate <=> N-Acetyl-D-glucosaminyldiphosphodolichol. UDP-N-acetyl-alpha-D-glucosamine + Dolichyl phosphate <=> UMP + N-Acetyl-D-glucosaminyldiphosphodolichol (R05969, EC 2.7.8.15). Catalysed by UDP-N-acetylglucosamine--dolichyl-phosphate N-acetylglucosaminephosphotransferase: DPAGT1 (104378443).
Step 2: N-Acetyl-D-glucosaminyldiphosphodolichol <=> N,N'-Chitobiosyldiphosphodolichol. UDP-N-acetyl-D-glucosamine + N-Acetyl-D-glucosaminyldiphosphodolichol <=> UDP + N,N'-Chitobiosyldiphosphodolichol (R05970, EC 2.4.1.141). Catalysed by beta-1,4-N-acetylglucosaminyltransferase: ALG14 (104380198).
Step 3: N,N'-Chitobiosyldiphosphodolichol <=> (GlcNAc)2 (Man)1 (PP-Dol)1. GDP-D-mannose + N,N'-Chitobiosyldiphosphodolichol <=> GDP + G00003 (R05972, EC 2.4.1.142). Catalysed by beta-1,4-mannosyltransferase: ALG1 (104383213).
Step 4: (GlcNAc)2 (Man)1 (PP-Dol)1 <=> (GlcNAc)2 (Man)2 (PP-Dol)1. GDP-D-mannose + G00003 <=> GDP + G00004 (R05973, EC 2.4.1.132). Catalysed by alpha-1,3/alpha-1,6-mannosyltransferase: ALG2 (104381440).
Step 5: (GlcNAc)2 (Man)2 (PP-Dol)1 <=> (GlcNAc)2 (Man)3 (PP-Dol)1. GDP-D-mannose + G00004 <=> GDP + G00005 (R06238, EC 2.4.1.257). Catalysed by alpha-1,3/alpha-1,6-mannosyltransferase: ALG2.
Step 6: (GlcNAc)2 (Man)3 (PP-Dol)1 <=> (GlcNAc)2 (Man)4 (PP-Dol)1. G00005 + GDP-D-mannose <=> G10526 + GDP (R06127, EC 2.4.1.131). Catalysed by alpha-1,2-mannosyltransferase: ALG11 (104375360).
Step 7: (GlcNAc)2 (Man)4 (PP-Dol)1 <=> (GlcNAc)2 (Man)5 (PP-Dol)1. G10526 + GDP-D-mannose <=> G00006 + GDP (R06128, EC 2.4.1.131). Catalysed by alpha-1,2-mannosyltransferase: ALG11.
Step 8: (GlcNAc)2 (Man)5 (PP-Dol)1 <=> (GlcNAc)2 (Man)6 (PP-Dol)1. Dolichyl phosphate D-mannose + G00006 <=> Dolichyl phosphate + G10595 (R06258, EC 2.4.1.258). Catalysed by alpha-1,3-mannosyltransferase: ALG3 (104382642).
Step 9: (GlcNAc)2 (Man)6 (PP-Dol)1 <=> (GlcNAc)2 (Man)7 (PP-Dol)1. Dolichyl phosphate D-mannose + G10595 <=> Dolichyl phosphate + G10596 (R06259, EC 2.4.1.259). Catalysed by alpha-1,2-mannosyltransferase: ALG9 (104382372).
Step 10: (GlcNAc)2 (Man)7 (PP-Dol)1 <=> (GlcNAc)2 (Man)8 (PP-Dol)1. Dolichyl phosphate D-mannose + G10596 <=> Dolichyl phosphate + G10597 (R06260, EC 2.4.1.260). Catalysed by alpha-1,6-mannosyltransferase: ALG12 (104378714).
Step 11: (GlcNAc)2 (Man)8 (PP-Dol)1 <=> (GlcNAc)2 (Man)9 (PP-Dol)1. Dolichyl phosphate D-mannose + G10597 <=> Dolichyl phosphate + G00007 (R06261, EC 2.4.1.261). Catalysed by alpha-1,2-mannosyltransferase: ALG9.
Step 12: From the substrate of step 1: Dolichyl phosphate <=> Dolichyl beta-D-glucosyl phosphate. UDP-glucose + Dolichyl phosphate <=> UDP + Dolichyl beta-D-glucosyl phosphate (R01005, EC 2.4.1.117). Catalysed by dolichyl-phosphate beta-glucosyltransferase: ALG5 (104379020).
Step 13: Dolichyl beta-D-glucosyl phosphate + (GlcNAc)2 (Man)9 (PP-Dol)1 <=> (Glc)1 (GlcNAc)2 (Man)9 (PP-Dol)1. Dolichyl D-glucosyl phosphate + G00007 <=> Dolichyl phosphate + G10598 (R06262, EC 2.4.1.267). Catalysed by alpha-1,3-glucosyltransferase: ALG6 (104383084).
Step 14: (Glc)1 (GlcNAc)2 (Man)9 (PP-Dol)1 <=> (Glc)2 (GlcNAc)2 (Man)9 (PP-Dol)1. Dolichyl D-glucosyl phosphate + G10598 <=> Dolichyl phosphate + G10599 (R06263, EC 2.4.1.265). Catalysed by alpha-1,3-glucosyltransferase: ALG8 (104369697).
Step 15: (Glc)2 (GlcNAc)2 (Man)9 (PP-Dol)1 <=> (Glc)3 (GlcNAc)2 (Man)9 (PP-Dol)1. Dolichyl D-glucosyl phosphate + G10599 <=> Dolichyl phosphate + G00008 (R06264, EC 2.4.1.256). Catalysed by alpha-1,2-glucosyltransferase: ALG10 (104374872).

[Citrate cycle (TCA cycle, Krebs cycle) (module M00009, partly present)]
Step 1: Acetyl-CoA + Oxaloacetate <=> Citrate. Reaction R00351.
Step 2: Citrate <=> Isocitrate. Citrate <=> cis-Aconitate + H2O (R01325, EC 4.2.1.3). Catalysed by aconitate hydratase: ACO1 (104380256), ACO2 (104383064). Then: Isocitrate <=> cis-Aconitate + H2O (R01900, EC 4.2.1.3). Catalysed by aconitate hydratase: ACO1, ACO2. Alternatively: Citrate <=> Isocitrate (R01324, EC 4.2.1.3). Catalysed by aconitate hydratase: ACO1, ACO2.
Step 3: Isocitrate <=> 2-Oxoglutarate. Isocitrate + NADP+ <=> Oxalosuccinate + NADPH + H+ (R01899, EC 1.1.1.42). Catalysed by isocitrate dehydrogenase: IDH1 (104370513), IDH2 (104382990). Then: Oxalosuccinate <=> 2-Oxoglutarate + CO2 (R00268, EC 1.1.1.42). Catalysed by isocitrate dehydrogenase: IDH1, IDH2. Alternatively: Isocitrate + NADP+ <=> 2-Oxoglutarate + CO2 + NADPH + H+ (R00267, EC 1.1.1.42). Catalysed by isocitrate dehydrogenase: IDH1, IDH2. Alternatively: Isocitrate + NAD+ <=> 2-Oxoglutarate + CO2 + NADH + H+ (R00709, EC 1.1.1.41). Catalysed by isocitrate dehydrogenase (NAD+): IDH3A (104370613).
